A KEGG organism pathway
Organism: Hydrogenophaga sp. SL48 (Prokaryotes > Bacteria > Betaproteobacteria > Hydrogenophaga)
Derived from the reference map by orthology, which does not show that the pathway is active here.
Only part of this genome's gene assignments is listed here.

Reactions:
  UDP-N-acetyl-alpha-D-glucosamine => UDP-N-acetyl-3-(1-carboxyvinyl)-D-glucosamine. Phosphoenolpyruvate + UDP-N-acetyl-alpha-D-glucosamine <=> UDP-N-acetyl-3-(1-carboxyvinyl)-D-glucosamine + Orthophosphate (R00660, EC 2.5.1.7). Catalysed by UDP-N-acetylglucosamine 1-carboxyvinyltransferase: murA (IM738_01485).
  UDPMurNAc(oyl-L-Ala-D-gamma-Glu-L-Lys-D-Ala-D-Ala) + di-trans,poly-cis-Undecaprenyl phosphate => MurAc(oyl-L-Ala-D-gamma-Glu-L-Lys-D-Ala-D-Ala)-diphospho-undecaprenol. UDPMurNAc(oyl-L-Ala-D-gamma-Glu-L-Lys-D-Ala-D-Ala) + di-trans,poly-cis-Undecaprenyl phosphate <=> UMP + MurAc(oyl-L-Ala-D-gamma-Glu-L-Lys-D-Ala-D-Ala)-diphospho-undecaprenol (R05629, EC 2.7.8.13). Catalysed by phospho-N-acetylmuramoyl-pentapeptide-transferase: IM738_17885.
  UDP-N-acetylmuramoyl-L-alanyl-D-glutamyl-6-carboxy-L-lysyl-D-alanyl-D-alanine + di-trans,poly-cis-Undecaprenyl phosphate => Undecaprenyl-diphospho-N-acetylmuramoyl-L-alanyl-D-glutamyl-meso-2,6-diaminopimeloyl-D-alanyl-D-alanine. UDP-N-acetylmuramoyl-L-alanyl-D-glutamyl-6-carboxy-L-lysyl-D-alanyl-D-alanine + di-trans,poly-cis-Undecaprenyl phosphate <=> UMP + Undecaprenyl-diphospho-N-acetylmuramoyl-L-alanyl-D-glutamyl-meso-2,6-diaminopimeloyl-D-alanyl-D-alanine (R05630, EC 2.7.8.13). Catalysed by phospho-N-acetylmuramoyl-pentapeptide-transferase: IM738_17885.

This pathway is Peptidoglycan biosynthesis - Hydrogenophaga sp. SL48.
KEGG pathway hyx00550
Class: Metabolism > Glycan biosynthesis and metabolism
